One subsystem of genome-scale metabolic model for Pseudomonas aeruginosa PAO1 (medeirosfilho1/Integration-paeruginosa), a genome-scale metabolic model of Pseudomonas aeruginosa PAO1: 1187 reactions and 48 genes (part 16 of 19).

reaction | equation | compartment | EC | gene rule | PMID
Lipid A GlcNII C3-prime palmitoyltransferase (PC, outer leaflet of ourter membrane) | Pseudomonas aeruginosa O5 lipopolysaccharide||modified Lipid A|GlcNI-C2-C12:0-secondary-C12:0|GlcNI-C3|GlcNII-C2prime-C12:0|GlcNII-C3prime-C10:0|GlcNI-C1-AraN GlcNII-C1prime-AraN [extracellular] + 1,2-Dihexadecanoyl-sn-glycero-3-phosphocholine [periplasm] -> Pseudomonas aeruginosa O5 lipopolysaccharide||modified Lipid A|GlcNI-C2-C12:0-secondary-C12:0|GlcNI-C3|GlcNII-C2prime-C12:0|GlcNII-C3prime-C10:0-secondary-C16:0|GlcNI-C1-AraN GlcNII-C1prime-AraN [extracellular] + 2-Acyl-sn-glycero-3-phosphocholine hexadecanoyl [periplasm] | several | - | PA1343 | -
Lipid A GlcNI C3 C10:0(3-OH) hydrolysis | H2O [periplasm] + Pseudomonas aeruginosa O5 lipopolysaccharide||modified Lipid A|GlcNI-C2-C12:0-secondary-C12:0|GlcNI-C3-C10:0|GlcNII-C2prime-C12:0|GlcNII-C3prime-C10:0|GlcNII-C1prime-AraN [extracellular] -> H+ [periplasm] + Pseudomonas aeruginosa O5 lipopolysaccharide||modified Lipid A|GlcNI-C2-C12:0-secondary-C12:0|GlcNI-C3|GlcNII-C2prime-C12:0|GlcNII-C3prime-C10:0|GlcNII-C1prime-AraN [extracellular] + (R)-3-hydroxydecanoate [periplasm] | several | - | pagL | -
Lipid A GlcNII C3-prime palmitoyltransferase (PE, outer leaflet of ourter membrane) | phosphatidylethanolamine dihexadecanoyl [periplasm] + Pseudomonas aeruginosa O5 lipopolysaccharide||modified Lipid A|GlcNI-C2-C12:0-secondary-C12:0|GlcNI-C3|GlcNII-C2prime-C12:0|GlcNII-C3prime-C10:0|GlcNII-C1prime-AraN [extracellular] -> 2-Acyl-sn-glycero-3-phosphoethanolamine (n-C16:0) [periplasm] + Pseudomonas aeruginosa O5 lipopolysaccharide||modified Lipid A|GlcNI-C2-C12:0-secondary-C12:0|GlcNI-C3|GlcNII-C2prime-C12:0|GlcNII-C3prime-C10:0-secondary-C16:0|GlcNII-C1prime-AraN [extracellular] | several | - | PA1343 | -
Lipid A GlcNII C3-prime palmitoyltransferase (PG, outer leaflet of ourter membrane) | Phosphatidylglycerol dihexadecanoyl [periplasm] + Pseudomonas aeruginosa O5 lipopolysaccharide||modified Lipid A|GlcNI-C2-C12:0-secondary-C12:0|GlcNI-C3|GlcNII-C2prime-C12:0|GlcNII-C3prime-C10:0|GlcNII-C1prime-AraN [extracellular] -> 2-Acyl-sn-glycero-3-phosphoglycerol hexadecanoyl [periplasm] + Pseudomonas aeruginosa O5 lipopolysaccharide||modified Lipid A|GlcNI-C2-C12:0-secondary-C12:0|GlcNI-C3|GlcNII-C2prime-C12:0|GlcNII-C3prime-C10:0-secondary-C16:0|GlcNII-C1prime-AraN [extracellular] | several | - | PA1343 | -
Lipid A GlcNII C3-prime palmitoyltransferase (PC, outer leaflet of ourter membrane) | Pseudomonas aeruginosa O5 lipopolysaccharide||modified Lipid A|GlcNI-C2-C12:0-secondary-C12:0|GlcNI-C3|GlcNII-C2prime-C12:0|GlcNII-C3prime-C10:0|GlcNII-C1prime-AraN [extracellular] + 1,2-Dihexadecanoyl-sn-glycero-3-phosphocholine [periplasm] -> Pseudomonas aeruginosa O5 lipopolysaccharide||modified Lipid A|GlcNI-C2-C12:0-secondary-C12:0|GlcNI-C3|GlcNII-C2prime-C12:0|GlcNII-C3prime-C10:0-secondary-C16:0|GlcNII-C1prime-AraN [extracellular] + 2-Acyl-sn-glycero-3-phosphocholine hexadecanoyl [periplasm] | several | - | PA1343 | -
Lipid A GlcNI C3 C10:0(3-OH) hydrolysis | H2O [periplasm] + Pseudomonas aeruginosa O5 lipopolysaccharide||modified Lipid A|GlcNI-C2-C12:0-secondary-C12:0|GlcNI-C3-C10:0|GlcNII-C2prime-C12:0-secondary-C12:0(2-OH)|GlcNII-C3prime-C10:0|GlcNII-C1prime-AraN [extracellular] -> H+ [periplasm] + Pseudomonas aeruginosa O5 lipopolysaccharide||modified Lipid A|GlcNI-C2-C12:0-secondary-C12:0|GlcNI-C3|GlcNII-C2prime-C12:0-secondary-C12:0(2-OH)|GlcNII-C3prime-C10:0|GlcNII-C1prime-AraN [extracellular] + (R)-3-hydroxydecanoate [periplasm] | several | - | pagL | -
Lipid A GlcNII C3-prime palmitoyltransferase (PE, outer leaflet of ourter membrane) | phosphatidylethanolamine dihexadecanoyl [periplasm] + Pseudomonas aeruginosa O5 lipopolysaccharide||modified Lipid A|GlcNI-C2-C12:0-secondary-C12:0|GlcNI-C3|GlcNII-C2prime-C12:0-secondary-C12:0(2-OH)|GlcNII-C3prime-C10:0|GlcNII-C1prime-AraN [extracellular] -> 2-Acyl-sn-glycero-3-phosphoethanolamine (n-C16:0) [periplasm] + Pseudomonas aeruginosa O5 lipopolysaccharide||modified Lipid A|GlcNI-C2-C12:0-secondary-C12:0|GlcNI-C3|GlcNII-C2prime-C12:0-secondary-C12:0(2-OH)|GlcNII-C3prime-C10:0-secondary-C16:0|GlcNII-C1prime-AraN [extracellular] | several | - | PA1343 | -
Lipid A GlcNII C3-prime palmitoyltransferase (PG, outer leaflet of ourter membrane) | Phosphatidylglycerol dihexadecanoyl [periplasm] + Pseudomonas aeruginosa O5 lipopolysaccharide||modified Lipid A|GlcNI-C2-C12:0-secondary-C12:0|GlcNI-C3|GlcNII-C2prime-C12:0-secondary-C12:0(2-OH)|GlcNII-C3prime-C10:0|GlcNII-C1prime-AraN [extracellular] -> 2-Acyl-sn-glycero-3-phosphoglycerol hexadecanoyl [periplasm] + Pseudomonas aeruginosa O5 lipopolysaccharide||modified Lipid A|GlcNI-C2-C12:0-secondary-C12:0|GlcNI-C3|GlcNII-C2prime-C12:0-secondary-C12:0(2-OH)|GlcNII-C3prime-C10:0-secondary-C16:0|GlcNII-C1prime-AraN [extracellular] | several | - | PA1343 | -
Lipid A GlcNII C3-prime palmitoyltransferase (PC, outer leaflet of ourter membrane) | Pseudomonas aeruginosa O5 lipopolysaccharide||modified Lipid A|GlcNI-C2-C12:0-secondary-C12:0|GlcNI-C3|GlcNII-C2prime-C12:0-secondary-C12:0(2-OH)|GlcNII-C3prime-C10:0|GlcNII-C1prime-AraN [extracellular] + 1,2-Dihexadecanoyl-sn-glycero-3-phosphocholine [periplasm] -> Pseudomonas aeruginosa O5 lipopolysaccharide||modified Lipid A|GlcNI-C2-C12:0-secondary-C12:0|GlcNI-C3|GlcNII-C2prime-C12:0-secondary-C12:0(2-OH)|GlcNII-C3prime-C10:0-secondary-C16:0|GlcNII-C1prime-AraN [extracellular] + 2-Acyl-sn-glycero-3-phosphocholine hexadecanoyl [periplasm] | several | - | PA1343 | -
Lipid A GlcNI C3 C10:0(3-OH) hydrolysis | H2O [periplasm] + Pseudomonas aeruginosa O5 lipopolysaccharide||modified Lipid A|GlcNI-C2-C12:0-secondary-C12:0|GlcNI-C3-C10:0|GlcNII-C2prime-C12:0-secondary-C12:0|GlcNII-C3prime-C10:0|GlcNI-C1-AraN [extracellular] -> H+ [periplasm] + Pseudomonas aeruginosa O5 lipopolysaccharide||modified Lipid A|GlcNI-C2-C12:0-secondary-C12:0|GlcNI-C3|GlcNII-C2prime-C12:0-secondary-C12:0|GlcNII-C3prime-C10:0|GlcNI-C1-AraN [extracellular] + (R)-3-hydroxydecanoate [periplasm] | several | - | pagL | -
Lipid A GlcNII C3-prime palmitoyltransferase (PE, outer leaflet of ourter membrane) | phosphatidylethanolamine dihexadecanoyl [periplasm] + Pseudomonas aeruginosa O5 lipopolysaccharide||modified Lipid A|GlcNI-C2-C12:0-secondary-C12:0|GlcNI-C3|GlcNII-C2prime-C12:0-secondary-C12:0|GlcNII-C3prime-C10:0|GlcNI-C1-AraN [extracellular] -> 2-Acyl-sn-glycero-3-phosphoethanolamine (n-C16:0) [periplasm] + Pseudomonas aeruginosa O5 lipopolysaccharide||modified Lipid A|GlcNI-C2-C12:0-secondary-C12:0|GlcNI-C3|GlcNII-C2prime-C12:0-secondary-C12:0|GlcNII-C3prime-C10:0-secondary-C16:0|GlcNI-C1-AraN [extracellular] | several | - | PA1343 | -
Lipid A GlcNII C3-prime palmitoyltransferase (PG, outer leaflet of ourter membrane) | Phosphatidylglycerol dihexadecanoyl [periplasm] + Pseudomonas aeruginosa O5 lipopolysaccharide||modified Lipid A|GlcNI-C2-C12:0-secondary-C12:0|GlcNI-C3|GlcNII-C2prime-C12:0-secondary-C12:0|GlcNII-C3prime-C10:0|GlcNI-C1-AraN [extracellular] -> 2-Acyl-sn-glycero-3-phosphoglycerol hexadecanoyl [periplasm] + Pseudomonas aeruginosa O5 lipopolysaccharide||modified Lipid A|GlcNI-C2-C12:0-secondary-C12:0|GlcNI-C3|GlcNII-C2prime-C12:0-secondary-C12:0|GlcNII-C3prime-C10:0-secondary-C16:0|GlcNI-C1-AraN [extracellular] | several | - | PA1343 | -
Lipid A GlcNII C3-prime palmitoyltransferase (PC, outer leaflet of ourter membrane) | Pseudomonas aeruginosa O5 lipopolysaccharide||modified Lipid A|GlcNI-C2-C12:0-secondary-C12:0|GlcNI-C3|GlcNII-C2prime-C12:0-secondary-C12:0|GlcNII-C3prime-C10:0|GlcNI-C1-AraN [extracellular] + 1,2-Dihexadecanoyl-sn-glycero-3-phosphocholine [periplasm] -> Pseudomonas aeruginosa O5 lipopolysaccharide||modified Lipid A|GlcNI-C2-C12:0-secondary-C12:0|GlcNI-C3|GlcNII-C2prime-C12:0-secondary-C12:0|GlcNII-C3prime-C10:0-secondary-C16:0|GlcNI-C1-AraN [extracellular] + 2-Acyl-sn-glycero-3-phosphocholine hexadecanoyl [periplasm] | several | - | PA1343 | -
Lipid A GlcNI C3 C10:0(3-OH) hydrolysis | H2O [periplasm] + Pseudomonas aeruginosa O5 lipopolysaccharide||modified Lipid A|GlcNI-C2-C12:0-secondary-C12:0(2-OH)|GlcNI-C3-C10:0|GlcNII-C2prime-C12:0-secondary-C12:0(2-OH)|GlcNII-C3prime-C10:0|GlcNI-C1-AraN GlcNII-C1prime-AraN [extracellular] -> H+ [periplasm] + Pseudomonas aeruginosa O5 lipopolysaccharide||modified Lipid A|GlcNI-C2-C12:0-secondary-C12:0(2-OH)|GlcNI-C3|GlcNII-C2prime-C12:0-secondary-C12:0(2-OH)|GlcNII-C3prime-C10:0|GlcNI-C1-AraN GlcNII-C1prime-AraN [extracellular] + (R)-3-hydroxydecanoate [periplasm] | several | - | pagL | -
Lipid A GlcNII C3-prime palmitoyltransferase (PE, outer leaflet of ourter membrane) | phosphatidylethanolamine dihexadecanoyl [periplasm] + Pseudomonas aeruginosa O5 lipopolysaccharide||modified Lipid A|GlcNI-C2-C12:0-secondary-C12:0(2-OH)|GlcNI-C3|GlcNII-C2prime-C12:0-secondary-C12:0(2-OH)|GlcNII-C3prime-C10:0|GlcNI-C1-AraN GlcNII-C1prime-AraN [extracellular] -> 2-Acyl-sn-glycero-3-phosphoethanolamine (n-C16:0) [periplasm] + Pseudomonas aeruginosa O5 lipopolysaccharide||modified Lipid A|GlcNI-C2-C12:0-secondary-C12:0(2-OH)|GlcNI-C3|GlcNII-C2prime-C12:0-secondary-C12:0(2-OH)|GlcNII-C3prime-C10:0-secondary-C16:0|GlcNI-C1-AraN GlcNII-C1prime-AraN [extracellular] | several | - | PA1343 | -
Lipid A GlcNII C3-prime palmitoyltransferase (PG, outer leaflet of ourter membrane) | Phosphatidylglycerol dihexadecanoyl [periplasm] + Pseudomonas aeruginosa O5 lipopolysaccharide||modified Lipid A|GlcNI-C2-C12:0-secondary-C12:0(2-OH)|GlcNI-C3|GlcNII-C2prime-C12:0-secondary-C12:0(2-OH)|GlcNII-C3prime-C10:0|GlcNI-C1-AraN GlcNII-C1prime-AraN [extracellular] -> 2-Acyl-sn-glycero-3-phosphoglycerol hexadecanoyl [periplasm] + Pseudomonas aeruginosa O5 lipopolysaccharide||modified Lipid A|GlcNI-C2-C12:0-secondary-C12:0(2-OH)|GlcNI-C3|GlcNII-C2prime-C12:0-secondary-C12:0(2-OH)|GlcNII-C3prime-C10:0-secondary-C16:0|GlcNI-C1-AraN GlcNII-C1prime-AraN [extracellular] | several | - | PA1343 | -
Lipid A GlcNII C3-prime palmitoyltransferase (PC, outer leaflet of ourter membrane) | Pseudomonas aeruginosa O5 lipopolysaccharide||modified Lipid A|GlcNI-C2-C12:0-secondary-C12:0(2-OH)|GlcNI-C3|GlcNII-C2prime-C12:0-secondary-C12:0(2-OH)|GlcNII-C3prime-C10:0|GlcNI-C1-AraN GlcNII-C1prime-AraN [extracellular] + 1,2-Dihexadecanoyl-sn-glycero-3-phosphocholine [periplasm] -> Pseudomonas aeruginosa O5 lipopolysaccharide||modified Lipid A|GlcNI-C2-C12:0-secondary-C12:0(2-OH)|GlcNI-C3|GlcNII-C2prime-C12:0-secondary-C12:0(2-OH)|GlcNII-C3prime-C10:0-secondary-C16:0|GlcNI-C1-AraN GlcNII-C1prime-AraN [extracellular] + 2-Acyl-sn-glycero-3-phosphocholine hexadecanoyl [periplasm] | several | - | PA1343 | -
Lipid A GlcNI C3 C10:0(3-OH) hydrolysis | H2O [periplasm] + Pseudomonas aeruginosa O5 lipopolysaccharide||modified Lipid A|GlcNI-C2-C12:0|GlcNI-C3-C10:0|GlcNII-C2prime-C12:0-secondary-C12:0|GlcNII-C3prime-C10:0|no AraN [extracellular] -> H+ [periplasm] + Pseudomonas aeruginosa O5 lipopolysaccharide||modified Lipid A|GlcNI-C2-C12:0|GlcNI-C3|GlcNII-C2prime-C12:0-secondary-C12:0|GlcNII-C3prime-C10:0|no AraN [extracellular] + (R)-3-hydroxydecanoate [periplasm] | several | - | pagL | -
Lipid A GlcNII C3-prime palmitoyltransferase (PE, outer leaflet of ourter membrane) | phosphatidylethanolamine dihexadecanoyl [periplasm] + Pseudomonas aeruginosa O5 lipopolysaccharide||modified Lipid A|GlcNI-C2-C12:0|GlcNI-C3|GlcNII-C2prime-C12:0-secondary-C12:0|GlcNII-C3prime-C10:0|no AraN [extracellular] -> 2-Acyl-sn-glycero-3-phosphoethanolamine (n-C16:0) [periplasm] + Pseudomonas aeruginosa O5 lipopolysaccharide||modified Lipid A|GlcNI-C2-C12:0|GlcNI-C3|GlcNII-C2prime-C12:0-secondary-C12:0|GlcNII-C3prime-C10:0-secondary-C16:0|no AraN [extracellular] | several | - | PA1343 | -
Lipid A GlcNII C3-prime palmitoyltransferase (PG, outer leaflet of ourter membrane) | Phosphatidylglycerol dihexadecanoyl [periplasm] + Pseudomonas aeruginosa O5 lipopolysaccharide||modified Lipid A|GlcNI-C2-C12:0|GlcNI-C3|GlcNII-C2prime-C12:0-secondary-C12:0|GlcNII-C3prime-C10:0|no AraN [extracellular] -> 2-Acyl-sn-glycero-3-phosphoglycerol hexadecanoyl [periplasm] + Pseudomonas aeruginosa O5 lipopolysaccharide||modified Lipid A|GlcNI-C2-C12:0|GlcNI-C3|GlcNII-C2prime-C12:0-secondary-C12:0|GlcNII-C3prime-C10:0-secondary-C16:0|no AraN [extracellular] | several | - | PA1343 | -
Lipid A GlcNII C3-prime palmitoyltransferase (PC, outer leaflet of ourter membrane) | Pseudomonas aeruginosa O5 lipopolysaccharide||modified Lipid A|GlcNI-C2-C12:0|GlcNI-C3|GlcNII-C2prime-C12:0-secondary-C12:0|GlcNII-C3prime-C10:0|no AraN [extracellular] + 1,2-Dihexadecanoyl-sn-glycero-3-phosphocholine [periplasm] -> Pseudomonas aeruginosa O5 lipopolysaccharide||modified Lipid A|GlcNI-C2-C12:0|GlcNI-C3|GlcNII-C2prime-C12:0-secondary-C12:0|GlcNII-C3prime-C10:0-secondary-C16:0|no AraN [extracellular] + 2-Acyl-sn-glycero-3-phosphocholine hexadecanoyl [periplasm] | several | - | PA1343 | -
Lipid A GlcNI C3 C10:0(3-OH) hydrolysis | H2O [periplasm] + Pseudomonas aeruginosa O5 lipopolysaccharide||modified Lipid A|GlcNI-C2-C12:0|GlcNI-C3-C10:0|GlcNII-C2prime-C12:0|GlcNII-C3prime-C10:0|GlcNI-C1-AraN [extracellular] -> H+ [periplasm] + Pseudomonas aeruginosa O5 lipopolysaccharide||modified Lipid A|GlcNI-C2-C12:0|GlcNI-C3|GlcNII-C2prime-C12:0|GlcNII-C3prime-C10:0|GlcNI-C1-AraN [extracellular] + (R)-3-hydroxydecanoate [periplasm] | several | - | pagL | -
Lipid A GlcNII C3-prime palmitoyltransferase (PE, outer leaflet of ourter membrane) | phosphatidylethanolamine dihexadecanoyl [periplasm] + Pseudomonas aeruginosa O5 lipopolysaccharide||modified Lipid A|GlcNI-C2-C12:0|GlcNI-C3|GlcNII-C2prime-C12:0|GlcNII-C3prime-C10:0|GlcNI-C1-AraN [extracellular] -> 2-Acyl-sn-glycero-3-phosphoethanolamine (n-C16:0) [periplasm] + Pseudomonas aeruginosa O5 lipopolysaccharide||modified Lipid A|GlcNI-C2-C12:0|GlcNI-C3|GlcNII-C2prime-C12:0|GlcNII-C3prime-C10:0-secondary-C16:0|GlcNI-C1-AraN [extracellular] | several | - | PA1343 | -
Lipid A GlcNII C3-prime palmitoyltransferase (PG, outer leaflet of ourter membrane) | Phosphatidylglycerol dihexadecanoyl [periplasm] + Pseudomonas aeruginosa O5 lipopolysaccharide||modified Lipid A|GlcNI-C2-C12:0|GlcNI-C3|GlcNII-C2prime-C12:0|GlcNII-C3prime-C10:0|GlcNI-C1-AraN [extracellular] -> 2-Acyl-sn-glycero-3-phosphoglycerol hexadecanoyl [periplasm] + Pseudomonas aeruginosa O5 lipopolysaccharide||modified Lipid A|GlcNI-C2-C12:0|GlcNI-C3|GlcNII-C2prime-C12:0|GlcNII-C3prime-C10:0-secondary-C16:0|GlcNI-C1-AraN [extracellular] | several | - | PA1343 | -
Lipid A GlcNII C3-prime palmitoyltransferase (PC, outer leaflet of ourter membrane) | Pseudomonas aeruginosa O5 lipopolysaccharide||modified Lipid A|GlcNI-C2-C12:0|GlcNI-C3|GlcNII-C2prime-C12:0|GlcNII-C3prime-C10:0|GlcNI-C1-AraN [extracellular] + 1,2-Dihexadecanoyl-sn-glycero-3-phosphocholine [periplasm] -> Pseudomonas aeruginosa O5 lipopolysaccharide||modified Lipid A|GlcNI-C2-C12:0|GlcNI-C3|GlcNII-C2prime-C12:0|GlcNII-C3prime-C10:0-secondary-C16:0|GlcNI-C1-AraN [extracellular] + 2-Acyl-sn-glycero-3-phosphocholine hexadecanoyl [periplasm] | several | - | PA1343 | -
Lipid A GlcNI C3 C10:0(3-OH) hydrolysis | H2O [periplasm] + Pseudomonas aeruginosa O5 lipopolysaccharide||modified Lipid A|GlcNI-C2-C12:0-secondary-C12:0(2-OH)|GlcNI-C3-C10:0|GlcNII-C2prime-C12:0|GlcNII-C3prime-C10:0|GlcNI-C1-AraN [extracellular] -> H+ [periplasm] + Pseudomonas aeruginosa O5 lipopolysaccharide||modified Lipid A|GlcNI-C2-C12:0-secondary-C12:0(2-OH)|GlcNI-C3|GlcNII-C2prime-C12:0|GlcNII-C3prime-C10:0|GlcNI-C1-AraN [extracellular] + (R)-3-hydroxydecanoate [periplasm] | several | - | pagL | -
Lipid A GlcNII C3-prime palmitoyltransferase (PE, outer leaflet of ourter membrane) | phosphatidylethanolamine dihexadecanoyl [periplasm] + Pseudomonas aeruginosa O5 lipopolysaccharide||modified Lipid A|GlcNI-C2-C12:0-secondary-C12:0(2-OH)|GlcNI-C3|GlcNII-C2prime-C12:0|GlcNII-C3prime-C10:0|GlcNI-C1-AraN [extracellular] -> 2-Acyl-sn-glycero-3-phosphoethanolamine (n-C16:0) [periplasm] + Pseudomonas aeruginosa O5 lipopolysaccharide||modified Lipid A|GlcNI-C2-C12:0-secondary-C12:0(2-OH)|GlcNI-C3|GlcNII-C2prime-C12:0|GlcNII-C3prime-C10:0-secondary-C16:0|GlcNI-C1-AraN [extracellular] | several | - | PA1343 | -
Lipid A GlcNII C3-prime palmitoyltransferase (PG, outer leaflet of ourter membrane) | Phosphatidylglycerol dihexadecanoyl [periplasm] + Pseudomonas aeruginosa O5 lipopolysaccharide||modified Lipid A|GlcNI-C2-C12:0-secondary-C12:0(2-OH)|GlcNI-C3|GlcNII-C2prime-C12:0|GlcNII-C3prime-C10:0|GlcNI-C1-AraN [extracellular] -> 2-Acyl-sn-glycero-3-phosphoglycerol hexadecanoyl [periplasm] + Pseudomonas aeruginosa O5 lipopolysaccharide||modified Lipid A|GlcNI-C2-C12:0-secondary-C12:0(2-OH)|GlcNI-C3|GlcNII-C2prime-C12:0|GlcNII-C3prime-C10:0-secondary-C16:0|GlcNI-C1-AraN [extracellular] | several | - | PA1343 | -
Lipid A GlcNII C3-prime palmitoyltransferase (PC, outer leaflet of ourter membrane) | Pseudomonas aeruginosa O5 lipopolysaccharide||modified Lipid A|GlcNI-C2-C12:0-secondary-C12:0(2-OH)|GlcNI-C3|GlcNII-C2prime-C12:0|GlcNII-C3prime-C10:0|GlcNI-C1-AraN [extracellular] + 1,2-Dihexadecanoyl-sn-glycero-3-phosphocholine [periplasm] -> Pseudomonas aeruginosa O5 lipopolysaccharide||modified Lipid A|GlcNI-C2-C12:0-secondary-C12:0(2-OH)|GlcNI-C3|GlcNII-C2prime-C12:0|GlcNII-C3prime-C10:0-secondary-C16:0|GlcNI-C1-AraN [extracellular] + 2-Acyl-sn-glycero-3-phosphocholine hexadecanoyl [periplasm] | several | - | PA1343 | -
Lipid A GlcNI C3 C10:0(3-OH) hydrolysis | H2O [periplasm] + Pseudomonas aeruginosa O5 lipopolysaccharide||modified Lipid A|GlcNI-C2-C12:0|GlcNI-C3-C10:0|GlcNII-C2prime-C12:0-secondary-C12:0|GlcNII-C3prime-C10:0|GlcNII-C1prime-AraN [extracellular] -> H+ [periplasm] + Pseudomonas aeruginosa O5 lipopolysaccharide||modified Lipid A|GlcNI-C2-C12:0|GlcNI-C3|GlcNII-C2prime-C12:0-secondary-C12:0|GlcNII-C3prime-C10:0|GlcNII-C1prime-AraN [extracellular] + (R)-3-hydroxydecanoate [periplasm] | several | - | pagL | -
Lipid A GlcNII C3-prime palmitoyltransferase (PE, outer leaflet of ourter membrane) | phosphatidylethanolamine dihexadecanoyl [periplasm] + Pseudomonas aeruginosa O5 lipopolysaccharide||modified Lipid A|GlcNI-C2-C12:0|GlcNI-C3|GlcNII-C2prime-C12:0-secondary-C12:0|GlcNII-C3prime-C10:0|GlcNII-C1prime-AraN [extracellular] -> 2-Acyl-sn-glycero-3-phosphoethanolamine (n-C16:0) [periplasm] + Pseudomonas aeruginosa O5 lipopolysaccharide||modified Lipid A|GlcNI-C2-C12:0|GlcNI-C3|GlcNII-C2prime-C12:0-secondary-C12:0|GlcNII-C3prime-C10:0-secondary-C16:0|GlcNII-C1prime-AraN [extracellular] | several | - | PA1343 | -
Lipid A GlcNII C3-prime palmitoyltransferase (PG, outer leaflet of ourter membrane) | Phosphatidylglycerol dihexadecanoyl [periplasm] + Pseudomonas aeruginosa O5 lipopolysaccharide||modified Lipid A|GlcNI-C2-C12:0|GlcNI-C3|GlcNII-C2prime-C12:0-secondary-C12:0|GlcNII-C3prime-C10:0|GlcNII-C1prime-AraN [extracellular] -> 2-Acyl-sn-glycero-3-phosphoglycerol hexadecanoyl [periplasm] + Pseudomonas aeruginosa O5 lipopolysaccharide||modified Lipid A|GlcNI-C2-C12:0|GlcNI-C3|GlcNII-C2prime-C12:0-secondary-C12:0|GlcNII-C3prime-C10:0-secondary-C16:0|GlcNII-C1prime-AraN [extracellular] | several | - | PA1343 | -
Lipid A GlcNII C3-prime palmitoyltransferase (PC, outer leaflet of ourter membrane) | Pseudomonas aeruginosa O5 lipopolysaccharide||modified Lipid A|GlcNI-C2-C12:0|GlcNI-C3|GlcNII-C2prime-C12:0-secondary-C12:0|GlcNII-C3prime-C10:0|GlcNII-C1prime-AraN [extracellular] + 1,2-Dihexadecanoyl-sn-glycero-3-phosphocholine [periplasm] -> Pseudomonas aeruginosa O5 lipopolysaccharide||modified Lipid A|GlcNI-C2-C12:0|GlcNI-C3|GlcNII-C2prime-C12:0-secondary-C12:0|GlcNII-C3prime-C10:0-secondary-C16:0|GlcNII-C1prime-AraN [extracellular] + 2-Acyl-sn-glycero-3-phosphocholine hexadecanoyl [periplasm] | several | - | PA1343 | -
Lipid A GlcNI C3 C10:0(3-OH) hydrolysis | H2O [periplasm] + Pseudomonas aeruginosa O5 lipopolysaccharide||modified Lipid A|GlcNI-C2-C12:0-secondary-C12:0(2-OH)|GlcNI-C3-C10:0|GlcNII-C2prime-C12:0-secondary-C12:0|GlcNII-C3prime-C10:0|GlcNI-C1-AraN [extracellular] -> H+ [periplasm] + Pseudomonas aeruginosa O5 lipopolysaccharide||modified Lipid A|GlcNI-C2-C12:0-secondary-C12:0(2-OH)|GlcNI-C3|GlcNII-C2prime-C12:0-secondary-C12:0|GlcNII-C3prime-C10:0|GlcNI-C1-AraN [extracellular] + (R)-3-hydroxydecanoate [periplasm] | several | - | pagL | -
Lipid A GlcNII C3-prime palmitoyltransferase (PE, outer leaflet of ourter membrane) | phosphatidylethanolamine dihexadecanoyl [periplasm] + Pseudomonas aeruginosa O5 lipopolysaccharide||modified Lipid A|GlcNI-C2-C12:0-secondary-C12:0(2-OH)|GlcNI-C3|GlcNII-C2prime-C12:0-secondary-C12:0|GlcNII-C3prime-C10:0|GlcNI-C1-AraN [extracellular] -> 2-Acyl-sn-glycero-3-phosphoethanolamine (n-C16:0) [periplasm] + Pseudomonas aeruginosa O5 lipopolysaccharide||modified Lipid A|GlcNI-C2-C12:0-secondary-C12:0(2-OH)|GlcNI-C3|GlcNII-C2prime-C12:0-secondary-C12:0|GlcNII-C3prime-C10:0-secondary-C16:0|GlcNI-C1-AraN [extracellular] | several | - | PA1343 | -
Lipid A GlcNII C3-prime palmitoyltransferase (PG, outer leaflet of ourter membrane) | Phosphatidylglycerol dihexadecanoyl [periplasm] + Pseudomonas aeruginosa O5 lipopolysaccharide||modified Lipid A|GlcNI-C2-C12:0-secondary-C12:0(2-OH)|GlcNI-C3|GlcNII-C2prime-C12:0-secondary-C12:0|GlcNII-C3prime-C10:0|GlcNI-C1-AraN [extracellular] -> 2-Acyl-sn-glycero-3-phosphoglycerol hexadecanoyl [periplasm] + Pseudomonas aeruginosa O5 lipopolysaccharide||modified Lipid A|GlcNI-C2-C12:0-secondary-C12:0(2-OH)|GlcNI-C3|GlcNII-C2prime-C12:0-secondary-C12:0|GlcNII-C3prime-C10:0-secondary-C16:0|GlcNI-C1-AraN [extracellular] | several | - | PA1343 | -
Lipid A GlcNII C3-prime palmitoyltransferase (PC, outer leaflet of ourter membrane) | Pseudomonas aeruginosa O5 lipopolysaccharide||modified Lipid A|GlcNI-C2-C12:0-secondary-C12:0(2-OH)|GlcNI-C3|GlcNII-C2prime-C12:0-secondary-C12:0|GlcNII-C3prime-C10:0|GlcNI-C1-AraN [extracellular] + 1,2-Dihexadecanoyl-sn-glycero-3-phosphocholine [periplasm] -> Pseudomonas aeruginosa O5 lipopolysaccharide||modified Lipid A|GlcNI-C2-C12:0-secondary-C12:0(2-OH)|GlcNI-C3|GlcNII-C2prime-C12:0-secondary-C12:0|GlcNII-C3prime-C10:0-secondary-C16:0|GlcNI-C1-AraN [extracellular] + 2-Acyl-sn-glycero-3-phosphocholine hexadecanoyl [periplasm] | several | - | PA1343 | -
Lipid A GlcNI C3 C10:0(3-OH) hydrolysis | H2O [periplasm] + Pseudomonas aeruginosa O5 lipopolysaccharide||modified Lipid A|GlcNI-C2-C12:0|GlcNI-C3-C10:0|GlcNII-C2prime-C12:0-secondary-C12:0|GlcNII-C3prime-C10:0|GlcNI-C1-AraN GlcNII-C1prime-AraN [extracellular] -> H+ [periplasm] + Pseudomonas aeruginosa O5 lipopolysaccharide||modified Lipid A|GlcNI-C2-C12:0|GlcNI-C3|GlcNII-C2prime-C12:0-secondary-C12:0|GlcNII-C3prime-C10:0|GlcNI-C1-AraN GlcNII-C1prime-AraN [extracellular] + (R)-3-hydroxydecanoate [periplasm] | several | - | pagL | -
Lipid A GlcNII C3-prime palmitoyltransferase (PE, outer leaflet of ourter membrane) | phosphatidylethanolamine dihexadecanoyl [periplasm] + Pseudomonas aeruginosa O5 lipopolysaccharide||modified Lipid A|GlcNI-C2-C12:0|GlcNI-C3|GlcNII-C2prime-C12:0-secondary-C12:0|GlcNII-C3prime-C10:0|GlcNI-C1-AraN GlcNII-C1prime-AraN [extracellular] -> 2-Acyl-sn-glycero-3-phosphoethanolamine (n-C16:0) [periplasm] + Pseudomonas aeruginosa O5 lipopolysaccharide||modified Lipid A|GlcNI-C2-C12:0|GlcNI-C3|GlcNII-C2prime-C12:0-secondary-C12:0|GlcNII-C3prime-C10:0-secondary-C16:0|GlcNI-C1-AraN GlcNII-C1prime-AraN [extracellular] | several | - | PA1343 | -
Lipid A GlcNII C3-prime palmitoyltransferase (PG, outer leaflet of ourter membrane) | Phosphatidylglycerol dihexadecanoyl [periplasm] + Pseudomonas aeruginosa O5 lipopolysaccharide||modified Lipid A|GlcNI-C2-C12:0|GlcNI-C3|GlcNII-C2prime-C12:0-secondary-C12:0|GlcNII-C3prime-C10:0|GlcNI-C1-AraN GlcNII-C1prime-AraN [extracellular] -> 2-Acyl-sn-glycero-3-phosphoglycerol hexadecanoyl [periplasm] + Pseudomonas aeruginosa O5 lipopolysaccharide||modified Lipid A|GlcNI-C2-C12:0|GlcNI-C3|GlcNII-C2prime-C12:0-secondary-C12:0|GlcNII-C3prime-C10:0-secondary-C16:0|GlcNI-C1-AraN GlcNII-C1prime-AraN [extracellular] | several | - | PA1343 | -
Lipid A GlcNII C3-prime palmitoyltransferase (PC, outer leaflet of ourter membrane) | Pseudomonas aeruginosa O5 lipopolysaccharide||modified Lipid A|GlcNI-C2-C12:0|GlcNI-C3|GlcNII-C2prime-C12:0-secondary-C12:0|GlcNII-C3prime-C10:0|GlcNI-C1-AraN GlcNII-C1prime-AraN [extracellular] + 1,2-Dihexadecanoyl-sn-glycero-3-phosphocholine [periplasm] -> Pseudomonas aeruginosa O5 lipopolysaccharide||modified Lipid A|GlcNI-C2-C12:0|GlcNI-C3|GlcNII-C2prime-C12:0-secondary-C12:0|GlcNII-C3prime-C10:0-secondary-C16:0|GlcNI-C1-AraN GlcNII-C1prime-AraN [extracellular] + 2-Acyl-sn-glycero-3-phosphocholine hexadecanoyl [periplasm] | several | - | PA1343 | -
Lipid A GlcNI C3 C10:0(3-OH) hydrolysis | H2O [periplasm] + Pseudomonas aeruginosa O5 lipopolysaccharide||modified Lipid A|GlcNI-C2-C12:0-secondary-C12:0|GlcNI-C3-C10:0|GlcNII-C2prime-C12:0|GlcNII-C3prime-C10:0|GlcNI-C1-AraN [extracellular] -> H+ [periplasm] + Pseudomonas aeruginosa O5 lipopolysaccharide||modified Lipid A|GlcNI-C2-C12:0-secondary-C12:0|GlcNI-C3|GlcNII-C2prime-C12:0|GlcNII-C3prime-C10:0|GlcNI-C1-AraN [extracellular] + (R)-3-hydroxydecanoate [periplasm] | several | - | pagL | -
Lipid A GlcNII C3-prime palmitoyltransferase (PE, outer leaflet of ourter membrane) | phosphatidylethanolamine dihexadecanoyl [periplasm] + Pseudomonas aeruginosa O5 lipopolysaccharide||modified Lipid A|GlcNI-C2-C12:0-secondary-C12:0|GlcNI-C3|GlcNII-C2prime-C12:0|GlcNII-C3prime-C10:0|GlcNI-C1-AraN [extracellular] -> 2-Acyl-sn-glycero-3-phosphoethanolamine (n-C16:0) [periplasm] + Pseudomonas aeruginosa O5 lipopolysaccharide||modified Lipid A|GlcNI-C2-C12:0-secondary-C12:0|GlcNI-C3|GlcNII-C2prime-C12:0|GlcNII-C3prime-C10:0-secondary-C16:0|GlcNI-C1-AraN [extracellular] | several | - | PA1343 | -
Lipid A GlcNII C3-prime palmitoyltransferase (PG, outer leaflet of ourter membrane) | Phosphatidylglycerol dihexadecanoyl [periplasm] + Pseudomonas aeruginosa O5 lipopolysaccharide||modified Lipid A|GlcNI-C2-C12:0-secondary-C12:0|GlcNI-C3|GlcNII-C2prime-C12:0|GlcNII-C3prime-C10:0|GlcNI-C1-AraN [extracellular] -> 2-Acyl-sn-glycero-3-phosphoglycerol hexadecanoyl [periplasm] + Pseudomonas aeruginosa O5 lipopolysaccharide||modified Lipid A|GlcNI-C2-C12:0-secondary-C12:0|GlcNI-C3|GlcNII-C2prime-C12:0|GlcNII-C3prime-C10:0-secondary-C16:0|GlcNI-C1-AraN [extracellular] | several | - | PA1343 | -
Lipid A GlcNII C3-prime palmitoyltransferase (PC, outer leaflet of ourter membrane) | Pseudomonas aeruginosa O5 lipopolysaccharide||modified Lipid A|GlcNI-C2-C12:0-secondary-C12:0|GlcNI-C3|GlcNII-C2prime-C12:0|GlcNII-C3prime-C10:0|GlcNI-C1-AraN [extracellular] + 1,2-Dihexadecanoyl-sn-glycero-3-phosphocholine [periplasm] -> Pseudomonas aeruginosa O5 lipopolysaccharide||modified Lipid A|GlcNI-C2-C12:0-secondary-C12:0|GlcNI-C3|GlcNII-C2prime-C12:0|GlcNII-C3prime-C10:0-secondary-C16:0|GlcNI-C1-AraN [extracellular] + 2-Acyl-sn-glycero-3-phosphocholine hexadecanoyl [periplasm] | several | - | PA1343 | -
Lipid A GlcNI C3 C10:0(3-OH) hydrolysis | H2O [periplasm] + Pseudomonas aeruginosa O5 lipopolysaccharide||modified Lipid A|GlcNI-C2-C12:0|GlcNI-C3-C10:0|GlcNII-C2prime-C12:0-secondary-C12:0(2-OH)|GlcNII-C3prime-C10:0|GlcNI-C1-AraN [extracellular] -> H+ [periplasm] + Pseudomonas aeruginosa O5 lipopolysaccharide||modified Lipid A|GlcNI-C2-C12:0|GlcNI-C3|GlcNII-C2prime-C12:0-secondary-C12:0(2-OH)|GlcNII-C3prime-C10:0|GlcNI-C1-AraN [extracellular] + (R)-3-hydroxydecanoate [periplasm] | several | - | pagL | -
Lipid A GlcNII C3-prime palmitoyltransferase (PE, outer leaflet of ourter membrane) | phosphatidylethanolamine dihexadecanoyl [periplasm] + Pseudomonas aeruginosa O5 lipopolysaccharide||modified Lipid A|GlcNI-C2-C12:0|GlcNI-C3|GlcNII-C2prime-C12:0-secondary-C12:0(2-OH)|GlcNII-C3prime-C10:0|GlcNI-C1-AraN [extracellular] -> 2-Acyl-sn-glycero-3-phosphoethanolamine (n-C16:0) [periplasm] + Pseudomonas aeruginosa O5 lipopolysaccharide||modified Lipid A|GlcNI-C2-C12:0|GlcNI-C3|GlcNII-C2prime-C12:0-secondary-C12:0(2-OH)|GlcNII-C3prime-C10:0-secondary-C16:0|GlcNI-C1-AraN [extracellular] | several | - | PA1343 | -
Lipid A GlcNII C3-prime palmitoyltransferase (PG, outer leaflet of ourter membrane) | Phosphatidylglycerol dihexadecanoyl [periplasm] + Pseudomonas aeruginosa O5 lipopolysaccharide||modified Lipid A|GlcNI-C2-C12:0|GlcNI-C3|GlcNII-C2prime-C12:0-secondary-C12:0(2-OH)|GlcNII-C3prime-C10:0|GlcNI-C1-AraN [extracellular] -> 2-Acyl-sn-glycero-3-phosphoglycerol hexadecanoyl [periplasm] + Pseudomonas aeruginosa O5 lipopolysaccharide||modified Lipid A|GlcNI-C2-C12:0|GlcNI-C3|GlcNII-C2prime-C12:0-secondary-C12:0(2-OH)|GlcNII-C3prime-C10:0-secondary-C16:0|GlcNI-C1-AraN [extracellular] | several | - | PA1343 | -
Lipid A GlcNII C3-prime palmitoyltransferase (PC, outer leaflet of ourter membrane) | Pseudomonas aeruginosa O5 lipopolysaccharide||modified Lipid A|GlcNI-C2-C12:0|GlcNI-C3|GlcNII-C2prime-C12:0-secondary-C12:0(2-OH)|GlcNII-C3prime-C10:0|GlcNI-C1-AraN [extracellular] + 1,2-Dihexadecanoyl-sn-glycero-3-phosphocholine [periplasm] -> Pseudomonas aeruginosa O5 lipopolysaccharide||modified Lipid A|GlcNI-C2-C12:0|GlcNI-C3|GlcNII-C2prime-C12:0-secondary-C12:0(2-OH)|GlcNII-C3prime-C10:0-secondary-C16:0|GlcNI-C1-AraN [extracellular] + 2-Acyl-sn-glycero-3-phosphocholine hexadecanoyl [periplasm] | several | - | PA1343 | -
Lipid A GlcNI C3 C10:0(3-OH) hydrolysis | H2O [periplasm] + Pseudomonas aeruginosa O5 lipopolysaccharide||modified Lipid A|GlcNI-C2-C12:0|GlcNI-C3-C10:0|GlcNII-C2prime-C12:0|GlcNII-C3prime-C10:0|no AraN [extracellular] -> H+ [periplasm] + Pseudomonas aeruginosa O5 lipopolysaccharide||modified Lipid A|GlcNI-C2-C12:0|GlcNI-C3|GlcNII-C2prime-C12:0|GlcNII-C3prime-C10:0|no AraN [extracellular] + (R)-3-hydroxydecanoate [periplasm] | several | - | pagL | -
Lipid A GlcNII C3-prime palmitoyltransferase (PE, outer leaflet of ourter membrane) | phosphatidylethanolamine dihexadecanoyl [periplasm] + Pseudomonas aeruginosa O5 lipopolysaccharide||modified Lipid A|GlcNI-C2-C12:0|GlcNI-C3|GlcNII-C2prime-C12:0|GlcNII-C3prime-C10:0|no AraN [extracellular] -> 2-Acyl-sn-glycero-3-phosphoethanolamine (n-C16:0) [periplasm] + Pseudomonas aeruginosa O5 lipopolysaccharide||modified Lipid A|GlcNI-C2-C12:0|GlcNI-C3|GlcNII-C2prime-C12:0|GlcNII-C3prime-C10:0-secondary-C16:0|no AraN [extracellular] | several | - | PA1343 | -
Lipid A GlcNII C3-prime palmitoyltransferase (PG, outer leaflet of ourter membrane) | Phosphatidylglycerol dihexadecanoyl [periplasm] + Pseudomonas aeruginosa O5 lipopolysaccharide||modified Lipid A|GlcNI-C2-C12:0|GlcNI-C3|GlcNII-C2prime-C12:0|GlcNII-C3prime-C10:0|no AraN [extracellular] -> 2-Acyl-sn-glycero-3-phosphoglycerol hexadecanoyl [periplasm] + Pseudomonas aeruginosa O5 lipopolysaccharide||modified Lipid A|GlcNI-C2-C12:0|GlcNI-C3|GlcNII-C2prime-C12:0|GlcNII-C3prime-C10:0-secondary-C16:0|no AraN [extracellular] | several | - | PA1343 | -
Lipid A GlcNII C3-prime palmitoyltransferase (PC, outer leaflet of ourter membrane) | Pseudomonas aeruginosa O5 lipopolysaccharide||modified Lipid A|GlcNI-C2-C12:0|GlcNI-C3|GlcNII-C2prime-C12:0|GlcNII-C3prime-C10:0|no AraN [extracellular] + 1,2-Dihexadecanoyl-sn-glycero-3-phosphocholine [periplasm] -> Pseudomonas aeruginosa O5 lipopolysaccharide||modified Lipid A|GlcNI-C2-C12:0|GlcNI-C3|GlcNII-C2prime-C12:0|GlcNII-C3prime-C10:0-secondary-C16:0|no AraN [extracellular] + 2-Acyl-sn-glycero-3-phosphocholine hexadecanoyl [periplasm] | several | - | PA1343 | -
Lipid A GlcNI C3 C10:0(3-OH) hydrolysis | H2O [periplasm] + Pseudomonas aeruginosa O5 lipopolysaccharide||modified Lipid A|GlcNI-C2-C12:0|GlcNI-C3-C10:0|GlcNII-C2prime-C12:0-secondary-C12:0|GlcNII-C3prime-C10:0|GlcNI-C1-AraN [extracellular] -> H+ [periplasm] + Pseudomonas aeruginosa O5 lipopolysaccharide||modified Lipid A|GlcNI-C2-C12:0|GlcNI-C3|GlcNII-C2prime-C12:0-secondary-C12:0|GlcNII-C3prime-C10:0|GlcNI-C1-AraN [extracellular] + (R)-3-hydroxydecanoate [periplasm] | several | - | pagL | -
Lipid A GlcNII C3-prime palmitoyltransferase (PE, outer leaflet of ourter membrane) | phosphatidylethanolamine dihexadecanoyl [periplasm] + Pseudomonas aeruginosa O5 lipopolysaccharide||modified Lipid A|GlcNI-C2-C12:0|GlcNI-C3|GlcNII-C2prime-C12:0-secondary-C12:0|GlcNII-C3prime-C10:0|GlcNI-C1-AraN [extracellular] -> 2-Acyl-sn-glycero-3-phosphoethanolamine (n-C16:0) [periplasm] + Pseudomonas aeruginosa O5 lipopolysaccharide||modified Lipid A|GlcNI-C2-C12:0|GlcNI-C3|GlcNII-C2prime-C12:0-secondary-C12:0|GlcNII-C3prime-C10:0-secondary-C16:0|GlcNI-C1-AraN [extracellular] | several | - | PA1343 | -
Lipid A GlcNII C3-prime palmitoyltransferase (PG, outer leaflet of ourter membrane) | Phosphatidylglycerol dihexadecanoyl [periplasm] + Pseudomonas aeruginosa O5 lipopolysaccharide||modified Lipid A|GlcNI-C2-C12:0|GlcNI-C3|GlcNII-C2prime-C12:0-secondary-C12:0|GlcNII-C3prime-C10:0|GlcNI-C1-AraN [extracellular] -> 2-Acyl-sn-glycero-3-phosphoglycerol hexadecanoyl [periplasm] + Pseudomonas aeruginosa O5 lipopolysaccharide||modified Lipid A|GlcNI-C2-C12:0|GlcNI-C3|GlcNII-C2prime-C12:0-secondary-C12:0|GlcNII-C3prime-C10:0-secondary-C16:0|GlcNI-C1-AraN [extracellular] | several | - | PA1343 | -
Lipid A GlcNII C3-prime palmitoyltransferase (PC, outer leaflet of ourter membrane) | Pseudomonas aeruginosa O5 lipopolysaccharide||modified Lipid A|GlcNI-C2-C12:0|GlcNI-C3|GlcNII-C2prime-C12:0-secondary-C12:0|GlcNII-C3prime-C10:0|GlcNI-C1-AraN [extracellular] + 1,2-Dihexadecanoyl-sn-glycero-3-phosphocholine [periplasm] -> Pseudomonas aeruginosa O5 lipopolysaccharide||modified Lipid A|GlcNI-C2-C12:0|GlcNI-C3|GlcNII-C2prime-C12:0-secondary-C12:0|GlcNII-C3prime-C10:0-secondary-C16:0|GlcNI-C1-AraN [extracellular] + 2-Acyl-sn-glycero-3-phosphocholine hexadecanoyl [periplasm] | several | - | PA1343 | -
Lipid A GlcNI C3 C10:0(3-OH) hydrolysis | H2O [periplasm] + Pseudomonas aeruginosa O5 lipopolysaccharide||modified Lipid A|GlcNI-C2-C12:0-secondary-C12:0(2-OH)|GlcNI-C3-C10:0|GlcNII-C2prime-C12:0-secondary-C12:0|GlcNII-C3prime-C10:0|no AraN [extracellular] -> H+ [periplasm] + Pseudomonas aeruginosa O5 lipopolysaccharide||modified Lipid A|GlcNI-C2-C12:0-secondary-C12:0(2-OH)|GlcNI-C3|GlcNII-C2prime-C12:0-secondary-C12:0|GlcNII-C3prime-C10:0|no AraN [extracellular] + (R)-3-hydroxydecanoate [periplasm] | several | - | pagL | -
Lipid A GlcNII C3-prime palmitoyltransferase (PE, outer leaflet of ourter membrane) | phosphatidylethanolamine dihexadecanoyl [periplasm] + Pseudomonas aeruginosa O5 lipopolysaccharide||modified Lipid A|GlcNI-C2-C12:0-secondary-C12:0(2-OH)|GlcNI-C3|GlcNII-C2prime-C12:0-secondary-C12:0|GlcNII-C3prime-C10:0|no AraN [extracellular] -> 2-Acyl-sn-glycero-3-phosphoethanolamine (n-C16:0) [periplasm] + Pseudomonas aeruginosa O5 lipopolysaccharide||modified Lipid A|GlcNI-C2-C12:0-secondary-C12:0(2-OH)|GlcNI-C3|GlcNII-C2prime-C12:0-secondary-C12:0|GlcNII-C3prime-C10:0-secondary-C16:0|no AraN [extracellular] | several | - | PA1343 | -
Lipid A GlcNII C3-prime palmitoyltransferase (PG, outer leaflet of ourter membrane) | Phosphatidylglycerol dihexadecanoyl [periplasm] + Pseudomonas aeruginosa O5 lipopolysaccharide||modified Lipid A|GlcNI-C2-C12:0-secondary-C12:0(2-OH)|GlcNI-C3|GlcNII-C2prime-C12:0-secondary-C12:0|GlcNII-C3prime-C10:0|no AraN [extracellular] -> 2-Acyl-sn-glycero-3-phosphoglycerol hexadecanoyl [periplasm] + Pseudomonas aeruginosa O5 lipopolysaccharide||modified Lipid A|GlcNI-C2-C12:0-secondary-C12:0(2-OH)|GlcNI-C3|GlcNII-C2prime-C12:0-secondary-C12:0|GlcNII-C3prime-C10:0-secondary-C16:0|no AraN [extracellular] | several | - | PA1343 | -
Lipid A GlcNII C3-prime palmitoyltransferase (PC, outer leaflet of ourter membrane) | Pseudomonas aeruginosa O5 lipopolysaccharide||modified Lipid A|GlcNI-C2-C12:0-secondary-C12:0(2-OH)|GlcNI-C3|GlcNII-C2prime-C12:0-secondary-C12:0|GlcNII-C3prime-C10:0|no AraN [extracellular] + 1,2-Dihexadecanoyl-sn-glycero-3-phosphocholine [periplasm] -> Pseudomonas aeruginosa O5 lipopolysaccharide||modified Lipid A|GlcNI-C2-C12:0-secondary-C12:0(2-OH)|GlcNI-C3|GlcNII-C2prime-C12:0-secondary-C12:0|GlcNII-C3prime-C10:0-secondary-C16:0|no AraN [extracellular] + 2-Acyl-sn-glycero-3-phosphocholine hexadecanoyl [periplasm] | several | - | PA1343 | -

Subsystem: Lipopolysaccharide biosynthesis